Tryptophan metabolism - Helicobacter pylori PeCan18
KEGG pathway hca00380
Organism: Helicobacter pylori PeCan18 (Prokaryotes > Bacteria > Campylobacterota > Helicobacter)
Derived from the reference map by orthology, which does not show that the pathway is active here.
Class: Metabolism > Amino acid metabolism

[Reactions]
* 3-Hydroxyanthranilate => Cinnavalininate. 2 3-Hydroxyanthranilate + 4 Oxygen <=> Cinnavalininate + 2 Superoxide + 2 Hydrogen peroxide + 2 H+ (R02670, EC 1.11.1.6). Catalysed by catalase: HPPC18_02305, HPPC18_04305.
* (Indol-3-yl)acetamide => Indole-3-acetate. (Indol-3-yl)acetamide + H2O <=> Indole-3-acetate + Ammonia (R03096, EC 3.5.1.4). Catalysed by amidase: amiE (HPPC18_01480).
* Acetoacetyl-CoA => Acetyl-CoA. 2 Acetyl-CoA <=> CoA + Acetoacetyl-CoA (R00238, EC 2.3.1.9). Catalysed by acetyl-CoA C-acetyltransferase: HPPC18_03410.
